One subsystem of Path2Models BMID000000140706, a genome-scale metabolic model of Uncultured methanogenic archaeon RC-I: 13 reactions and 20 genes.
The model assigns no subsystems; reactions are grouped by the KEGG pathway of their KEGG reaction, so a group may be only a fragment of its pathway. Arrows are two-way because the pipeline did not curate directions.

- H(+) + CoA + (3S)-3-hydroxy-3-methylglutaryl-CoA(5-) ⇌ acetoacetyl-CoA(4-) + H2O + acetyl-CoA(4-) in the intracellular. acetyl-CoA:acetoacetyl-CoA C-acetyltransferase (thioester-hydrolysing, carboxymethyl-forming) (EC 2.3.3.10, 4.1.3.5), encoded by RCI_RS12710 [RCIX149].
- CoA + acetoacetyl-CoA(4-) ⇌ 2 acetyl-CoA(4-) in the intracellular. Acetyl-CoA:acetyl-CoA C-acetyltransferase (EC 2.3.1.16, 2.3.1.9), encoded by RCI_RS12705 [RCIX150].
- H2O + L-isoleucine zwitterion + dioxygen ⇌ NH4(+) + hydrogen peroxide + (S)-3-methyl-2-oxovalerate in the intracellular. L-Isoleucine:oxygen oxidoreductase (deaminating) (EC 1.4.3.2), encoded by ilvE [RCIX558].
- 2-oxoglutarate + L-isoleucine zwitterion ⇌ (S)-3-methyl-2-oxovalerate + L-glutamate in the intracellular. L-Isoleucine:2-oxoglutarate aminotransferase (EC 2.6.1.42, 2.6.1.67), encoded by ilvE [RCIX558] or MetaCyc_GH5P_2060_MONOMER.
- 2 H(+) + (S)-3-methyl-2-oxovalerate + Thiamine diphosphate ⇌ CO(2) + 2-Methyl-1-hydroxybutyl-TPP in the intracellular. R07603 (EC 1.2.4.4), encoded by RCI_RS12990 [RCIX79] or RCI_RS01960 [RRC122].
- H(+) + [Dihydrolipoyllysine-residue (2-methylpropanoyl)transferase] S-(2-methylbutanoyl)dihydrolipoyllysine + Thiamine diphosphate ⇌ 2-Methyl-1-hydroxybutyl-TPP + Enzyme N6-(lipoyl)lysine in the intracellular. R07604 (EC 1.2.4.4), encoded by RCI_RS12990 [RCIX79] or RCI_RS01960 [RRC122].
- H(+) + NADH(2-) + Enzyme N6-(lipoyl)lysine ⇌ dihydrolipoylprotein + NAD(+) in the intracellular. enzyme N6-(dihydrolipoyl)lysine:NAD+ oxidoreductase (EC 1.8.1.4), encoded by RCI_RS12990 [RCIX79] or RCI_RS01960 [RRC122] or RCI_RS07410 [RCIX1497] or RCI_RS01955 [RRC124] or RCI_RS01950 [RRC126] or pdhA [RRC128] or RCI_RS11370 [RCIX486] or RCI_RS11365 [RCIX488] or RCI_RS11360 [RCIX489] or porB [RCIX490] or RCI_RS02020 [RRC106] or RCI_RS02015 [RRC107] or RCI_RS02010 [RRC109] or RCI_RS02005 [RRC110].
- dihydrolipoylprotein + 2-methylbutanoyl-CoA ⇌ CoA + [Dihydrolipoyllysine-residue (2-methylpropanoyl)transferase] S-(2-methylbutanoyl)dihydrolipoyllysine in the intracellular. (S)-2-methylbutanoyl-CoA:enzyme N6-(dihydrolipoyl)lysine S-(2-methylbutanoyl)transferase (EC 2.3.1.168), encoded by RCI_RS12990 [RCIX79] or RCI_RS01960 [RRC122].
- 3-hydroxy-2-isobutyrate + NAD(+) ⇌ H(+) + NADH(2-) + (S)-methylmalonate semialdehyde in the intracellular. 3-Hydroxy-2-methylpropanoate:NAD+ oxidoreductase (EC 1.1.1.31, 1.1.1.35), encoded by RCI_RS00400 [RRC500] or MetaCyc_GH5P_42_MONOMER.
- H(+) + NADH(2-) + NH4(+) + 4-methyl-2-oxopentanoate ⇌ L-leucine zwitterion + H2O + NAD(+) in the intracellular. L-leucine:NAD+ oxidoreductase (deaminating) (EC 1.4.1.9), encoded by ilvE [RCIX558].
- 4-methyl-2-oxopentanoate + L-glutamate ⇌ L-leucine zwitterion + 2-oxoglutarate in the intracellular. L-Leucine:2-oxoglutarate aminotransferase (EC 2.6.1.42, 2.6.1.6, 2.6.1.67), encoded by ilvE [RCIX558] or MetaCyc_GH5P_2060_MONOMER.
- 3-methyl-2-oxobutanoate + L-glutamate ⇌ L-valine zwitterion + 2-oxoglutarate in the intracellular. L-Valine:2-oxoglutarate aminotransferase (EC 2.6.1.42, 2.6.1.6), encoded by ilvE [RCIX558] or MetaCyc_GH5P_2060_MONOMER.
- H(+) + NADH(2-) + NH4(+) + 3-methyl-2-oxobutanoate ⇌ L-valine zwitterion + H2O + NAD(+) in the intracellular. L-Valine:NAD+ oxidoreductase(deaminating) (EC 1.4.1.23, 1.4.1.9), encoded by ilvE [RCIX558].

Subsystem: Valine, leucine and isoleucine degradation